Pathway: Metabolic pathways - Aquarana catesbeiana (American bullfrog) (part 9 of 12)
KEGG pathway acat01100
Organism: Aquarana catesbeiana (American bullfrog) (Eukaryotes > Animals > Amphibians > Anura)
The steps and any description are KEGG's general ones. This genome's genes are matched to them by orthology.

Further reactions
* Tryptamine <=> Indole-3-acetaldehyde. Tryptamine + H2O + Oxygen <=> Indole-3-acetaldehyde + Ammonia + Hydrogen peroxide (R02173, EC 1.4.3.22, 1.4.3.4). Catalysed by monoamine oxidase: 141128786; diamine oxidase: AOC1 (141145695).
* Tryptamine <=> N-Methyltryptamine. S-Adenosyl-L-methionine + Tryptamine <=> S-Adenosyl-L-homocysteine + N-Methyltryptamine (R02174, EC 2.1.1.49). Catalysed by methyltransferase: 141111101, 141111104, 141111112, 141127126.
* Pregnenolone <=> 3beta-Hydroxypregn-5-en-20-one sulfate. Pregnenolone + Sulfate <=> 3beta-Hydroxypregn-5-en-20-one sulfate + H2O (R08942, EC 3.1.6.2). Catalysed by steryl-sulfatase: STS.
* 17alpha-Hydroxyprogesterone <=> Androstenedione. 17alpha-Hydroxyprogesterone + [Reduced NADPH---hemoprotein reductase] + Oxygen <=> Androstenedione + Acetate + [Oxidized NADPH---hemoprotein reductase] + H2O (R08518, EC 1.14.14.32). Catalysed by steroid 17alpha-monooxygenase / 17alpha-hydroxyprogesterone deacetylase: CYP17A1.
* 11beta-Hydroxyandrost-4-ene-3,17-dione <=> Adrenosterone. 11beta-Hydroxyandrost-4-ene-3,17-dione + NADP+ <=> Adrenosterone + NADPH + H+ (R04758, EC 1.1.1.146). Catalysed by corticosteroid 11-beta-dehydrogenase isozyme 1: HSD11B1L, HSD11B1, 141143241.
* Androstenedione <=> 5alpha-Androstane-3,17-dione. 5alpha-Androstane-3,17-dione + NADP+ <=> Androstenedione + NADPH + H+ (R10242, EC 1.3.1.22). Catalysed by 3-oxo-5-alpha-steroid 4-dehydrogenase 1: SRD5A1; 3-oxo-5-alpha-steroid 4-dehydrogenase 2: SRD5A2; 3-oxo-5-alpha-steroid 4-dehydrogenase 3 / polyprenol reductase: SRD5A3.
* 5alpha-Androstane-3,17-dione <=> Dihydrotestosterone. 5alpha-Androstane-3,17-dione + NADPH + H+ <=> Dihydrotestosterone + NADP+ (R13220, EC 1.1.1.51, 1.1.1.64). Catalysed by aldo-keto reductase family 1 member C3: 141132855; testosterone 17beta-dehydrogenase (NADP+): HSD17B3.
* 5alpha-Androstane-3,17-dione <=> Dihydrotestosterone. 5alpha-Androstane-3,17-dione + NADH + H+ <=> Dihydrotestosterone + NAD+ (R13221, EC 1.1.1.51). Catalysed by aldo-keto reductase family 1 member C3: 141132855.
* Androsterone <=> 5alpha-Androstane-3,17-dione. Androsterone + NAD+ <=> 5alpha-Androstane-3,17-dione + NADH + H+ (R02476, EC 1.1.1.239, 1.1.1.-). Catalysed by 17beta-estradiol 17-dehydrogenase / all-trans-retinol dehydrogenase (NAD+) / 3alpha(17beta)-hydroxysteroid dehydrogenase (NAD+): 141127427; 11-cis-retinol dehydrogenase / 3alpha-hydroxysteroid dehydrogenase: RDH5.
* Androsterone <=> Androsterone glucuronide. Androsterone + UDP-glucuronate <=> Androsterone glucuronide + UDP (R02478, EC 2.4.1.17). Catalysed by glucuronosyltransferase: 141146890, 141148072.
* Progesterone <=> 5beta-Pregnane-3,20-dione. 5beta-Pregnane-3,20-dione + Acceptor <=> Progesterone + Reduced acceptor (R02215, EC 1.3.99.6). Catalysed by 3-oxo-5-beta-steroid 4-dehydrogenase: 141132844.
* 11beta-Hydroxyprogesterone <=> Corticosterone. 11beta-Hydroxyprogesterone + [Reduced NADPH---hemoprotein reductase] + Oxygen <=> Corticosterone + [Oxidized NADPH---hemoprotein reductase] + H2O (R03849, EC 1.14.14.16). Catalysed by steroid 21-monooxygenase: CYP21A2.
* Progesterone <=> 5beta-Pregnane-3,20-dione. Progesterone + NADPH + H+ <=> 5beta-Pregnane-3,20-dione + NADP+ (R02219, EC 1.3.1.3). Catalysed by 3-oxo-5-beta-steroid 4-dehydrogenase: 141132844.
* Dehydroepiandrosterone <=> Dehydroepiandrosterone sulfate. Dehydroepiandrosterone sulfate + H2O <=> Dehydroepiandrosterone + Sulfate (R03404, EC 3.1.6.2). Catalysed by steryl-sulfatase: STS.
* Estrone <=> Estradiol-17beta. Estradiol-17beta + NAD+ <=> Estrone + NADH + H+ (R02352, EC 1.1.1.51, 1.1.1.62). Catalysed by aldo-keto reductase family 1 member C3: 141132855; 17beta-estradiol 17-dehydrogenase / very-long-chain 3-oxoacyl-CoA reductase: HSD17B12 (141111918), 141133545, 141134140; 17beta-estradiol 17-dehydrogenase / 3alpha(17beta)-hydroxysteroid dehydrogenase (NAD+): HSD17B2; 17beta-estradiol 17-dehydrogenase / all-trans-retinol dehydrogenase (NAD+) / 3alpha(17beta)-hydroxysteroid dehydrogenase (NAD+): 141127427; 17beta-estradiol 17-dehydrogenase / 3alpha(17beta)-hydroxysteroid dehydrogenase (NAD+) / 3-oxoacyl-[acyl-carrier protein] reductase alpha subunit: HSD17B8; 17beta-estradiol 17-dehydrogenase / 3beta-hydroxysteroid 3-dehydrogenase: HSD17B7.
* Estradiol-17beta <=> 19-Oxotestosterone. 19-Oxotestosterone + Oxygen + [Reduced NADPH---hemoprotein reductase] <=> Estradiol-17beta + Formate + [Oxidized NADPH---hemoprotein reductase] + H2O (R03087, EC 1.14.14.14). Catalysed by aromatase: CYP19A1.
* 19-Oxotestosterone <=> 19-Hydroxytestosterone. 19-Hydroxytestosterone + [Reduced NADPH---hemoprotein reductase] + Oxygen <=> 19-Oxotestosterone + [Oxidized NADPH---hemoprotein reductase] + 2 H2O (R04761, EC 1.14.14.14). Catalysed by aromatase: CYP19A1.
* 19-Hydroxytestosterone <=> Testosterone. Testosterone + [Reduced NADPH---hemoprotein reductase] + Oxygen <=> 19-Hydroxytestosterone + [Oxidized NADPH---hemoprotein reductase] + H2O (R02501, EC 1.14.14.14). Catalysed by aromatase: CYP19A1.
* Testosterone <=> Androstenediol. Testosterone + H+ + NADH <=> Androstenediol + NAD+ (R02499, EC 1.1.1.145, 5.3.3.1). Catalysed by 3beta-hydroxy-Delta5-steroid dehydrogenase / steroid Delta-isomerase: HSD3B1.
* Androstenediol <=> Dehydroepiandrosterone. Androstenediol + NAD+ <=> Dehydroepiandrosterone + NADH + H+ (R03406, EC 1.1.1.51). Catalysed by aldo-keto reductase family 1 member C3: 141132855.
* Androstenediol <=> Dehydroepiandrosterone. Androstenediol + NADP+ <=> Dehydroepiandrosterone + NADPH + H+ (R03407, EC 1.1.1.51). Catalysed by aldo-keto reductase family 1 member C3: 141132855.
* Estriol <=> 16alpha-Hydroxyestrone. Estriol + NAD+ <=> 16alpha-Hydroxyestrone + NADH + H+ (R04681, EC 1.1.1.62). Catalysed by 17beta-estradiol 17-dehydrogenase / very-long-chain 3-oxoacyl-CoA reductase: HSD17B12, 141133545, 141134140; 17beta-estradiol 17-dehydrogenase / 3alpha(17beta)-hydroxysteroid dehydrogenase (NAD+): HSD17B2; 17beta-estradiol 17-dehydrogenase / all-trans-retinol dehydrogenase (NAD+) / 3alpha(17beta)-hydroxysteroid dehydrogenase (NAD+): 141127427; 17beta-estradiol 17-dehydrogenase / 3alpha(17beta)-hydroxysteroid dehydrogenase (NAD+) / 3-oxoacyl-[acyl-carrier protein] reductase alpha subunit: HSD17B8; 17beta-estradiol 17-dehydrogenase / 3beta-hydroxysteroid 3-dehydrogenase: HSD17B7.
* Estriol <=> 16alpha-Hydroxyestrone. Estriol + NADP+ <=> 16alpha-Hydroxyestrone + NADPH + H+ (R04682, EC 1.1.1.62). Catalysed by 17beta-estradiol 17-dehydrogenase / very-long-chain 3-oxoacyl-CoA reductase: HSD17B12, 141133545, 141134140; 17beta-estradiol 17-dehydrogenase / 3alpha(17beta)-hydroxysteroid dehydrogenase (NAD+): HSD17B2; 17beta-estradiol 17-dehydrogenase / all-trans-retinol dehydrogenase (NAD+) / 3alpha(17beta)-hydroxysteroid dehydrogenase (NAD+): 141127427; 17beta-estradiol 17-dehydrogenase / 3alpha(17beta)-hydroxysteroid dehydrogenase (NAD+) / 3-oxoacyl-[acyl-carrier protein] reductase alpha subunit: HSD17B8; 17beta-estradiol 17-dehydrogenase / 3beta-hydroxysteroid 3-dehydrogenase: HSD17B7.
* Estrone <=> Estradiol-17beta. Estradiol-17beta + NADP+ <=> Estrone + NADPH + H+ (R02353, EC 1.1.1.51, 1.1.1.62). Catalysed by aldo-keto reductase family 1 member C3: 141132855; 17beta-estradiol 17-dehydrogenase / very-long-chain 3-oxoacyl-CoA reductase: HSD17B12, 141133545, 141134140; 17beta-estradiol 17-dehydrogenase / 3alpha(17beta)-hydroxysteroid dehydrogenase (NAD+): HSD17B2; 17beta-estradiol 17-dehydrogenase / all-trans-retinol dehydrogenase (NAD+) / 3alpha(17beta)-hydroxysteroid dehydrogenase (NAD+): 141127427; 17beta-estradiol 17-dehydrogenase / 3alpha(17beta)-hydroxysteroid dehydrogenase (NAD+) / 3-oxoacyl-[acyl-carrier protein] reductase alpha subunit: HSD17B8; 17beta-estradiol 17-dehydrogenase / 3beta-hydroxysteroid 3-dehydrogenase: HSD17B7.
* Thymine <=> Thymidine. Thymidine + Orthophosphate <=> Thymine + 2-Deoxy-D-ribose 1-phosphate (R01570, EC 2.4.2.4). Catalysed by thymidine phosphorylase: TYMP (141131693).
* Thymidine <=> dTMP. ATP + Thymidine <=> ADP + dTMP (R01567, EC 2.7.1.21). Catalysed by thymidine kinase: TK2 (141112610), TK1 (141113677).
* dTMP <=> dTDP. dTDP + H2O <=> dTMP + Orthophosphate (R02092, EC 3.6.1.5). Catalysed by apyrase: ENTPD1, 141108399, 141108400, ENTPD3.
* dTDP <=> dTTP. dTTP + H2O <=> dTDP + Orthophosphate (R02095, EC 3.6.1.5). Catalysed by apyrase: ENTPD1, 141108399, 141108400, ENTPD3.
* dTTP <=> dTMP. dTTP + H2O <=> dTMP + Diphosphate (R11323, EC 3.6.1.9, 3.6.1.-). Catalysed by ectonucleotide pyrophosphatase/phosphodiesterase family member 1/3: ENPP3, ENPP1; putative bifunctional nucleoside triphosphate pyrophosphatase / methyltransferase: ASMTL.
* Thymidine <=> dTMP. dTMP + H2O <=> Thymidine + Orthophosphate (R01569, EC 3.1.3.5, 3.1.3.89). Catalysed by 5'-nucleotidase: NT5C2, NT5C1A, NT5DC4, NT5C1B, NT5M; 5'-deoxynucleotidase: HDDC2; 5'-nucleotidase: NT5E.
* Thomsen-Friedenreich antigen <=> Sialyl T antigen. CMP-N-acetylneuraminate + Thomsen-Friedenreich antigen <=> CMP + Sialyl T antigen (R05913, EC 2.4.3.4). Catalysed by beta-galactoside alpha-2,3-sialyltransferase (sialyltransferase 4A): ST3GAL1 (141145524); beta-galactoside alpha-2,3-sialyltransferase (sialyltransferase 4B): ST3GAL2 (141112667).
* Sialyl T antigen <=> (Gal)1 (GalNAc)1 (Neu5Ac)2 (Ser/Thr)1. CMP-N-acetylneuraminate + Sialyl T antigen <=> CMP + G00027 (R05914, EC 2.4.3.3, 2.4.3.7). Catalysed by N-acetylgalactosaminide alpha-2,6-sialyltransferase (sialyltransferase 7C): ST6GALNAC3 (141103753); N-acetylgalactosaminide alpha-2,6-sialyltransferase (sialyltransferase 7D): ST6GALNAC4 (141108647); alpha-N-acetylgalactosaminide alpha-2,6-sialyltransferase (sialyltransferase 7A): ST6GALNAC1 (141113228); alpha-N-acetylgalactosaminide alpha-2,6-sialyltransferase (sialyltransferase 7B): ST6GALNAC2 (141113226), 141113633.
* (GalNAc)1 (GlcNAc)1 (Ser/Thr)1 <=> (Gal)1 (GalNAc)1 (GlcNAc)1 (Ser/Thr)1. UDP-D-galactose + G00031 <=> UDP + G00032 (R07628, EC 2.4.1.-). Catalysed by beta-1,4-galactosyltransferase 5: B4GALT5.
* Biotin <=> Biotinyl-5'-AMP. ATP + Biotin <=> Diphosphate + Biotinyl-5'-AMP (R01074, EC 6.3.4.10, 6.3.4.11, 6.3.4.15, 6.3.4.9). Catalysed by biotin---protein ligase: HLCS (141129271).
* Biotinyl-5'-AMP <=> Holo-[carboxylase]. Biotinyl-5'-AMP + Apo-[carboxylase] <=> AMP + Holo-[carboxylase] (R05145, EC 6.3.4.10, 6.3.4.11, 6.3.4.15, 6.3.4.9). Catalysed by biotin---protein ligase: HLCS.
* HCO3- <=> CO2. HCO3- + H+ <=> CO2 + H2O (R10092, EC 4.2.1.1). Catalysed by carbonic anhydrase: 141145322; carbonic anhydrase 4: CA4 (141128142), 141148104.
* Starch <=> alpha-D-Glucose. Starch + H2O <=> D-Glucose + Starch (R01790, EC 3.2.1.3). Catalysed by maltase-glucoamylase: SI.
* Starch <=> Dextrin. Starch <=> Dextrin + Maltose (R02112, EC 3.2.1.1). Catalysed by alpha-amylase: 141102525.
* Maltodextrin <=> Maltose. Maltodextrin + H2O <=> Maltose (R11262, EC 3.2.1.1). Catalysed by alpha-amylase: 141102525.
* Maltose <=> D-Glucose. Maltose + H2O <=> 2 D-Glucose (R00028, EC 3.2.1.20). Catalysed by maltase-glucoamylase: SI; lysosomal alpha-glucosidase: 141114481, GAA; neutral alpha-glucosidase C: GANC.
* 6-Pyruvoyltetrahydropterin <=> 6-Lactoyl-5,6,7,8-tetrahydropterin. 6-Lactoyl-5,6,7,8-tetrahydropterin + NADP+ <=> 6-Pyruvoyltetrahydropterin + NADPH + H+ (R04285, EC 1.1.1.184, 1.1.1.21). Catalysed by aldehyde reductase: 141107864; carbonyl reductase 1: 141129265.
* Tetrahydrobiopterin <=> Dihydrobiopterin. Dihydrobiopterin + NADH + H+ <=> Tetrahydrobiopterin + NAD+ (R01793, EC 1.5.1.34). Catalysed by dihydropteridine reductase: QDPR (141117031).
* 7,8-Dihydrobiopterin <=> Sepiapterin. 7,8-Dihydrobiopterin + NADP+ <=> Sepiapterin + NADPH + H+ (R02975, EC 1.1.1.184). Catalysed by carbonyl reductase 1: 141129265.
* Tetrahydrobiopterin <=> Dihydrobiopterin. Dihydrobiopterin + NADPH + H+ <=> Tetrahydrobiopterin + NADP+ (R01794, EC 1.5.1.34). Catalysed by dihydropteridine reductase: QDPR.
* Tetrahydrobiopterin <=> 4a-Hydroxytetrahydrobiopterin. L-Phenylalanine + Tetrahydrobiopterin + Oxygen <=> L-Tyrosine + 4a-Hydroxytetrahydrobiopterin (R07211, EC 1.14.16.1). Catalysed by phenylalanine-4-hydroxylase: PAH.
* 4a-Hydroxytetrahydrobiopterin <=> Dihydrobiopterin. 4a-Hydroxytetrahydrobiopterin <=> Dihydrobiopterin + H2O (R04734, EC 4.2.1.96). Catalysed by 4a-hydroxytetrahydrobiopterin dehydratase: PCBD1 (141106173), 141106221, PCBD2 (141132437).
* Tetrahydrobiopterin <=> 4a-Hydroxytetrahydrobiopterin. L-Tyrosine + Tetrahydrobiopterin + Oxygen <=> 3,4-Dihydroxy-L-phenylalanine + 4a-Hydroxytetrahydrobiopterin (R07212, EC 1.14.16.2). Catalysed by tyrosine 3-monooxygenase: TH, 141134536.
* Tetrahydrobiopterin <=> 4a-Hydroxytetrahydrobiopterin. L-Tryptophan + Tetrahydrobiopterin + Oxygen <=> 5-Hydroxy-L-tryptophan + 4a-Hydroxytetrahydrobiopterin (R07213, EC 1.14.16.4). Catalysed by tryptophan 5-monooxygenase: TPH1, TPH2.
* Tetrahydrobiopterin <=> 6-(1'-Hydroxy-2'-oxopropyl)-tetrahydropterin. Tetrahydrobiopterin + NADP+ <=> 6-(1'-Hydroxy-2'-oxopropyl)-tetrahydropterin + NADPH + H+ (R11764, EC 1.1.1.21). Catalysed by aldehyde reductase: 141107864.
* 6-(1'-Hydroxy-2'-oxopropyl)-tetrahydropterin <=> 6-Pyruvoyltetrahydropterin. 6-(1'-Hydroxy-2'-oxopropyl)-tetrahydropterin + NADP+ <=> 6-Pyruvoyltetrahydropterin + NADPH + H+ (R11763, EC 1.1.1.213). Catalysed by aldo-keto reductase family 1 member C3: 141132855.
* Naringenin <=> Naringenin 7-O-beta-D-glucoside. Naringenin 7-O-beta-D-glucoside + H2O <=> Naringenin + beta-D-Glucose (R13081, EC 3.2.1.21). Catalysed by beta-glucosidase: 141128363; beta-glucosidase: 141116857.
* N-Acetylneuraminate <=> N-Acetyl-D-mannosamine. N-Acetylneuraminate <=> N-Acetyl-D-mannosamine + Pyruvate (R01811, EC 4.1.3.3). Catalysed by N-acetylneuraminate lyase: NPL (141103593).
* Tyramine <=> 4-Hydroxyphenylacetaldehyde. Tyramine + H2O + Oxygen <=> 4-Hydroxyphenylacetaldehyde + Ammonia + Hydrogen peroxide (R02382, EC 1.4.3.4). Catalysed by monoamine oxidase: 141128786.
* Very-long-chain acyl-CoA <=> Very-long-chain trans-2,3-dehydroacyl-CoA. Very-long-chain acyl-CoA + NADP+ <=> Very-long-chain trans-2,3-dehydroacyl-CoA + NADPH + H+ (R10828, EC 1.3.1.93). Catalysed by very-long-chain enoyl-CoA reductase: 141103479, TECR (141133234).
* (S)-4-Hydroxymandelonitrile <=> Dhurrin. Dhurrin + H2O <=> (S)-4-Hydroxymandelonitrile + beta-D-Glucose (R10035, EC 3.2.1.21). Catalysed by beta-glucosidase: 141128363; beta-glucosidase: 141116857.
* Sphinganine <=> Sphinganine 1-phosphate. ATP + Sphinganine <=> ADP + Sphinganine 1-phosphate (R02976, EC 2.7.1.91). Catalysed by sphingosine kinase: SPHK2, SPHK1.
* Sphinganine 1-phosphate <=> Ethanolamine phosphate. Sphinganine 1-phosphate <=> Ethanolamine phosphate + Hexadecanal (R02464, EC 4.1.2.27). Catalysed by sphinganine-1-phosphate aldolase: SGPL1.
* Ethanolamine phosphate <=> Acetaldehyde. Ethanolamine phosphate + H2O <=> Acetaldehyde + Ammonia + Orthophosphate (R00748, EC 4.2.3.2). Catalysed by ethanolamine-phosphate phospho-lyase: ETNPPL (141110704).
* Sphinganine <=> Dihydroceramide. Dihydroceramide + H2O <=> Fatty acid + Sphinganine (R06518, EC 3.5.1.23). Catalysed by dihydroceramidase: ACER3 (141126849); acid ceramidase: ASAH1; neutral ceramidase: 141105289.
* Sphinganine <=> Sphinganine 1-phosphate. Sphinganine 1-phosphate + H2O <=> Sphinganine + Orthophosphate (R06520, EC 3.1.3.4). Catalysed by phospholipid phosphatase: PLPP3, PLPP2, PLPP1, 141133438; sphingosine-1-phosphate phosphatase 1: SGPP1 (141117354); sphingosine-1-phosphate phosphotase 2: SGPP2 (141139634).
* Phytosphingosine <=> Phytoceramide. Phytoceramide + H2O <=> Fatty acid + Phytosphingosine (R06528, EC 3.5.1.23). Catalysed by acid ceramidase: ASAH1; neutral ceramidase: 141105289.
* N-Acylsphingosine <=> Ceramide 1-phosphate. ATP + N-Acylsphingosine <=> ADP + Ceramide 1-phosphate (R01495, EC 2.7.1.138). Catalysed by ceramide kinase: 141108616, CERK (141131904).
* N-Acylsphingosine <=> Sphingosine. Acyl-CoA + Sphingosine <=> CoA + N-Acylsphingosine (R01496, EC 2.3.1.291, 2.3.1.297, 2.3.1.298, 2.3.1.299). Catalysed by sphingoid base N-stearoyltransferase: CERS1; sphingoid base N-palmitoyltransferase: CERS5, CERS6; very-long-chain ceramide synthase: 141107806, CERS2; very-long-chain ceramide synthase / ultra-long-chain ceramide synthase: CERS3.
* Sphingosine <=> Psychosine. UDP-alpha-D-galactose + Sphingosine <=> UDP + Psychosine (R01928, EC 2.4.1.47). Catalysed by ceramide galactosyltransferase: UGT8.
* Sphingosine <=> Sphingosine 1-phosphate. Sphingosine 1-phosphate + H2O <=> Sphingosine + Orthophosphate (R06521, EC 3.1.3.4). Catalysed by phospholipid phosphatase: PLPP3, PLPP2, PLPP1, 141133438; sphingosine-1-phosphate phosphatase 1: SGPP1; sphingosine-1-phosphate phosphotase 2: SGPP2.
* Sphingosine <=> Psychosine. Psychosine + H2O <=> D-Galactose + Sphingosine (R13179, EC 3.2.1.46). Catalysed by galactosylceramidase: 141117044, 141117562.
* N-Acylsphingosine <=> Glucosylceramide. Glucosylceramide + H2O <=> D-Glucose + N-Acylsphingosine (R01498, EC 3.2.1.45). Catalysed by glucosylceramidase: GBA1 (141116457); non-lysosomal glucosylceramidase: GBA2 (141124060).
* N-Acylsphingosine <=> Sphingomyelin. Sphingomyelin + H2O <=> N-Acylsphingosine + Choline phosphate (R02541, EC 3.1.4.12). Catalysed by sphingomyelin phosphodiesterase: SMPD1 (141126701); sphingomyelin phosphodiesterase 3: SMPD3 (141112542); sphingomyelin phosphodiesterase 4: SMPD4 (141142053); ectonucleotide pyrophosphatase/phosphodiesterase family member 7: ENPP7 (141113356), 141148056.
* N-Acylsphingosine <=> Galactosylceramide. Galactosylceramide + H2O <=> D-Galactose + N-Acylsphingosine (R03617, EC 3.2.1.46). Catalysed by galactosylceramidase: 141117044, 141117562.
* Galactosylceramide <=> GM4. Galactosylceramide + N-Acetylneuraminate <=> GM4 + H2O (R04018, EC 3.2.1.18). Catalysed by sialidase-1: NEU1 (141107602); sialidase-2/3/4: NEU3 (141126776), 141126885, NEU4 (141139475).
* Galactosylceramide <=> Sulfatide. Sulfatide + H2O <=> Galactosylceramide + Sulfate (R04856, EC 3.1.6.8). Catalysed by arylsulfatase A: ARSA (141131676).
* N-Acylsphingosine <=> Ceramide 1-phosphate. Ceramide 1-phosphate + H2O <=> N-Acylsphingosine + Orthophosphate (R06522, EC 3.1.3.4). Catalysed by phospholipid phosphatase: PLPP3, PLPP2, PLPP1, 141133438; sphingosine-1-phosphate phosphatase 1: SGPP1; sphingosine-1-phosphate phosphotase 2: SGPP2.
* N-Acylsphingosine <=> Sphingomyelin. N-Acylsphingosine + Phosphatidylcholine <=> Sphingomyelin + 1,2-Diacyl-sn-glycerol (R08969, EC 2.7.8.27). Catalysed by sphingomyelin synthase / ceramide phosphoethanolamine synthase / phosphatidylethanolamine phospholipase C: SGMS1 (141106002), SGMS2 (141110609).
* S-(Hydroxymethyl)glutathione <=> S-Formylglutathione. S-(Hydroxymethyl)glutathione + NAD+ <=> S-Formylglutathione + NADH + H+ (R06983, EC 1.1.1.284). Catalysed by S-(hydroxymethyl)glutathione dehydrogenase / alcohol dehydrogenase: 141110032.
* S-Formylglutathione <=> Formate. S-Formylglutathione + H2O <=> Formate + Glutathione (R00527, EC 3.1.2.12). Catalysed by S-formylglutathione hydrolase: ESD (141127559).
* (GlcNAc)2 (Man)5 (Asn)1 <=> (GlcNAc)3 (Man)5 (Asn)1. UDP-N-acetyl-D-glucosamine + G00012 <=> UDP + G00013 (R05983, EC 2.4.1.101). Catalysed by alpha-1,3-mannosyl-glycoprotein beta-1,2-N-acetylglucosaminyltransferase: MGAT1 (141107442).
* (GalNAc)2 (GlcA)1 (S)2 <=> DWA-2. G12336 + H2O <=> DWA-2 + N-Acetylgalactosamine 4-sulfate (R07825, EC 3.2.1.35). Catalysed by hyaluronoglucosaminidase: 141102529, 141102530, 141102532, 141102711, 141102712, 141102713, 141102714, 141131935.
* Molybdoenzyme molybdenum cofactor <=> Thio-molybdenum cofactor. Molybdoenzyme molybdenum cofactor + L-Cysteine + Reduced acceptor + H+ <=> Thio-molybdenum cofactor + L-Alanine + H2O + Acceptor (R11583, EC 2.8.1.9). Catalysed by molybdenum cofactor sulfurtransferase: MOCOS (141144786).
* Dopamine <=> 3,4-Dihydroxyphenylacetaldehyde. Dopamine + H2O + Oxygen <=> 3,4-Dihydroxyphenylacetaldehyde + Ammonia + Hydrogen peroxide (R04300, EC 1.4.3.4). Catalysed by monoamine oxidase: 141128786.
* Dopamine <=> 3-Methoxytyramine. S-Adenosyl-L-methionine + Dopamine <=> S-Adenosyl-L-homocysteine + 3-Methoxytyramine (R04301, EC 2.1.1.6). Catalysed by catechol O-methyltransferase: 141141086, 141141095.
* 3-Methoxytyramine <=> 3-Methoxy-4-hydroxyphenylacetaldehyde. 3-Methoxytyramine + H2O + Oxygen <=> 3-Methoxy-4-hydroxyphenylacetaldehyde + Hydrogen peroxide + Ammonia (R04890, EC 1.4.3.4). Catalysed by monoamine oxidase: 141128786.
* Homovanillate <=> 3,4-Dihydroxyphenylacetate. S-Adenosyl-L-methionine + 3,4-Dihydroxyphenylacetate <=> S-Adenosyl-L-homocysteine + Homovanillate (R03304, EC 2.1.1.6). Catalysed by catechol O-methyltransferase: 141141086, 141141095.
* gamma-L-Glutamyl-L-cysteine <=> 5-Oxoproline + L-Cysteine (R02743, EC 4.3.2.9). Catalysed by gamma-glutamylcyclotransferase: GGCT (141107961).
* 5-Oxoproline <=> L-Glutamate. ATP + 5-Oxoproline + 2 H2O <=> ADP + Orthophosphate + L-Glutamate (R00251, EC 3.5.2.9). Catalysed by 5-oxoprolinase (ATP-hydrolysing): OPLAH (141144043).
* Propanoate <=> Propanoyl-CoA. ATP + Propanoate + CoA <=> AMP + Diphosphate + Propanoyl-CoA (R00925, EC 6.2.1.1, 6.2.1.17). Catalysed by acetyl-CoA synthetase: ACSS2, ACSS1, 141145066; propionyl-CoA synthetase: ACSS3 (141132151).
* D-myo-Inositol 1,4,5-trisphosphate <=> 1D-myo-Inositol 1,4-bisphosphate. D-myo-Inositol 1,4,5-trisphosphate + H2O <=> 1D-myo-Inositol 1,4-bisphosphate + Orthophosphate (R03394, EC 3.1.3.56). Catalysed by inositol polyphosphate 5-phosphatase INPP5A: INPP5A; inositol polyphosphate 5-phosphatase INPP5J/K: INPP5K, INPP5J.
* 1D-myo-Inositol 1,4-bisphosphate <=> myo-Inositol 4-phosphate. 1D-myo-Inositol 1,4-bisphosphate + H2O <=> myo-Inositol 4-phosphate + Orthophosphate (R03393, EC 3.1.3.57). Catalysed by inositol polyphosphate 1-phosphatase: INPP1.
* myo-Inositol 4-phosphate <=> myo-Inositol. myo-Inositol 4-phosphate + H2O <=> myo-Inositol + Orthophosphate (R01186, EC 3.1.3.25). Catalysed by myo-inositol-1(or 4)-monophosphatase: IMPA2, IMPA1.
* D-myo-Inositol 1,4,5-trisphosphate <=> 1D-myo-Inositol 1,3,4,5-tetrakisphosphate. 1D-myo-Inositol 1,3,4,5-tetrakisphosphate + H2O <=> D-myo-Inositol 1,4,5-trisphosphate + Orthophosphate (R03434, EC 3.1.3.62). Catalysed by multiple inositol-polyphosphate phosphatase / 2,3-bisphosphoglycerate 3-phosphatase: MINPP1.
* 1D-myo-Inositol 1,3,4,5-tetrakisphosphate <=> 1D-myo-Inositol 1,3,4-trisphosphate. ATP + 1D-myo-Inositol 1,3,4-trisphosphate <=> ADP + 1D-myo-Inositol 1,3,4,5-tetrakisphosphate (R03428, EC 2.7.1.159). Catalysed by inositol-1,3,4-trisphosphate 5/6-kinase / inositol-tetrakisphosphate 1-kinase: 141107786, ITPK1.
* D-myo-Inositol 1,4,5-trisphosphate <=> 1D-myo-Inositol 1,4,5,6-tetrakisphosphate. ATP + D-myo-Inositol 1,4,5-trisphosphate <=> ADP + 1D-myo-Inositol 1,4,5,6-tetrakisphosphate (R05800, EC 2.7.1.151). Catalysed by inositol-polyphosphate multikinase: IPMK.
* 1D-myo-Inositol 1,4,5,6-tetrakisphosphate <=> 1D-myo-Inositol 1,3,4,5,6-pentakisphosphate. ATP + 1D-myo-Inositol 1,4,5,6-tetrakisphosphate <=> ADP + 1D-myo-Inositol 1,3,4,5,6-pentakisphosphate (R05801, EC 2.7.1.151). Catalysed by inositol-polyphosphate multikinase: IPMK.
* Putrescine <=> 4-Aminobutyraldehyde. Putrescine + Oxygen + H2O <=> 4-Aminobutyraldehyde + Ammonia + Hydrogen peroxide (R01151, EC 1.4.3.22). Catalysed by diamine oxidase: AOC1.
* 4-Aminobutyraldehyde <=> 4-Aminobutanoate. 4-Aminobutyraldehyde + NADP+ + H2O <=> 4-Aminobutanoate + NADPH + H+ (R01986, EC 1.2.1.3). Catalysed by aldehyde dehydrogenase (NAD+): ALDH1B1, ALDH16A1, ALDH3A2, ALDH2; aldehyde dehydrogenase family 9 member A1: ALDH9A1; aldehyde dehydrogenase family 7 member A1: ALDH7A1.
* 4-Aminobutyraldehyde <=> 4-Aminobutanoate. 4-Aminobutyraldehyde + NAD+ + H2O <=> 4-Aminobutanoate + NADH + H+ (R02549, EC 1.2.1.3). Catalysed by aldehyde dehydrogenase (NAD+): ALDH1B1, ALDH16A1, ALDH3A2, ALDH2; aldehyde dehydrogenase family 9 member A1: ALDH9A1; aldehyde dehydrogenase family 7 member A1: ALDH7A1.
* Spermidine <=> Spermine. S-Adenosylmethioninamine + Spermidine <=> 5'-Methylthioadenosine + Spermine (R02869, EC 2.5.1.22). Catalysed by spermine synthase: SMS (141128882).
* 5-Hydroxy-L-tryptophan <=> 5-Hydroxy-N-formylkynurenine. 5-Hydroxy-L-tryptophan + Oxygen <=> 5-Hydroxy-N-formylkynurenine (R02702, EC 1.13.11.52). Catalysed by indoleamine 2,3-dioxygenase: IDO2.
* 5-Hydroxy-N-formylkynurenine <=> 5-Hydroxykynurenine. 5-Hydroxy-N-formylkynurenine + H2O <=> 5-Hydroxykynurenine + Formate (R04911, EC 3.5.1.9). Catalysed by arylformamidase: AFMID.
* L-Noradrenaline <=> 3,4-Dihydroxymandelaldehyde. L-Noradrenaline + H2O + Oxygen <=> 3,4-Dihydroxymandelaldehyde + Ammonia + Hydrogen peroxide (R02532, EC 1.4.3.4). Catalysed by monoamine oxidase: 141128786.
* 3,4-Dihydroxymandelaldehyde <=> L-Adrenaline. L-Adrenaline + H2O + Oxygen <=> 3,4-Dihydroxymandelaldehyde + Methylamine + Hydrogen peroxide (R02919, EC 1.4.3.4). Catalysed by monoamine oxidase: 141128786.
* L-Adrenaline <=> L-Metanephrine. S-Adenosyl-L-methionine + L-Adrenaline <=> S-Adenosyl-L-homocysteine + L-Metanephrine (R02920, EC 2.1.1.6). Catalysed by catechol O-methyltransferase: 141141086, 141141095.
* L-Metanephrine <=> 3-Methoxy-4-hydroxyphenylglycolaldehyde. L-Metanephrine + H2O + Oxygen <=> 3-Methoxy-4-hydroxyphenylglycolaldehyde + Hydrogen peroxide + Methylamine (R04894, EC 1.4.3.4). Catalysed by monoamine oxidase: 141128786.
* 3,4-Dihydroxymandelaldehyde <=> 3,4-Dihydroxyphenylethyleneglycol. 3,4-Dihydroxyphenylethyleneglycol + NAD+ <=> 3,4-Dihydroxymandelaldehyde + NADH + H+ (R04880, EC 1.1.1.1). Catalysed by S-(hydroxymethyl)glutathione dehydrogenase / alcohol dehydrogenase: 141110032; alcohol dehydrogenase 4: 141110042.
* 3,4-Dihydroxyphenylethyleneglycol <=> 3-Methoxy-4-hydroxyphenylethyleneglycol. S-Adenosyl-L-methionine + 3,4-Dihydroxyphenylethyleneglycol <=> S-Adenosyl-L-homocysteine + 3-Methoxy-4-hydroxyphenylethyleneglycol (R04881, EC 2.1.1.6). Catalysed by catechol O-methyltransferase: 141141086, 141141095.
* 3,4-Dihydroxymandelate <=> 3-Methoxy-4-hydroxymandelate. S-Adenosyl-L-methionine + 3,4-Dihydroxymandelate <=> S-Adenosyl-L-homocysteine + 3-Methoxy-4-hydroxymandelate (R04887, EC 2.1.1.6). Catalysed by catechol O-methyltransferase: 141141086, 141141095.
* L-Noradrenaline <=> L-Normetanephrine. S-Adenosyl-L-methionine + L-Noradrenaline <=> S-Adenosyl-L-homocysteine + L-Normetanephrine (R02534, EC 2.1.1.6). Catalysed by catechol O-methyltransferase: 141141086, 141141095.
* L-Normetanephrine <=> 3-Methoxy-4-hydroxyphenylglycolaldehyde. L-Normetanephrine + H2O + Oxygen <=> 3-Methoxy-4-hydroxyphenylglycolaldehyde + Ammonia + Hydrogen peroxide (R04893, EC 1.4.3.4). Catalysed by monoamine oxidase: 141128786.
* L-Glutamate 5-semialdehyde <=> L-Glutamate. L-Glutamate 5-semialdehyde + NAD+ + H2O <=> L-Glutamate + NADH + H+ (R00245, EC 1.2.1.88). Catalysed by 1-pyrroline-5-carboxylate dehydrogenase: ALDH4A1.
* 3'-Phosphoadenylyl sulfate <=> Adenylyl sulfate. 3'-Phosphoadenylyl sulfate + H2O <=> Adenylyl sulfate + Orthophosphate (R00508, EC 3.1.3.7). Catalysed by 3'(2'), 5'-bisphosphate nucleotidase: BPNT1 (141140848); Golgi-resident PAP phosphatase: BPNT2 (141145190).
* D-Galactose <=> Galactitol. D-Galactose + NADH + H+ <=> Galactitol + NAD+ (R01093, EC 1.1.1.21). Catalysed by aldehyde reductase: 141107864.
* D-Galactose <=> Galactitol. D-Galactose + NADPH + H+ <=> Galactitol + NADP+ (R01095, EC 1.1.1.21). Catalysed by aldehyde reductase: 141107864.
* UDP-alpha-D-galactose <=> Lactose. UDP-alpha-D-galactose + D-Glucose <=> UDP + Lactose (R00503, EC 2.4.1.22). Catalysed by beta-1,4-galactosyltransferase 1: B4GALT1, 141108078, 141108094, 141108133, 141108677; beta-1,4-galactosyltransferase 2: B4GALT2.
* Lactose <=> alpha-D-Glucose + D-Galactose. Lactose + H2O <=> alpha-D-Glucose + D-Galactose (R01678, EC 3.2.1.23). Catalysed by beta-galactosidase: GLB1.
* Raffinose <=> Sucrose. Raffinose + H2O <=> D-Galactose + Sucrose (R01103, EC 3.2.1.22). Catalysed by alpha-galactosidase: 141108750.
* Melibiose <=> D-Glucose. Melibiose + H2O <=> D-Galactose + D-Glucose (R01101, EC 3.2.1.22). Catalysed by alpha-galactosidase: 141108750.
* D-Gal alpha 1->6D-Gal alpha 1->6D-Glucose <=> D-Galactose. D-Gal alpha 1->6D-Gal alpha 1->6D-Glucose + H2O <=> D-Galactose + Melibiose (R05549, EC 3.2.1.22). Catalysed by alpha-galactosidase: 141108750.
* Raffinose <=> Stachyose. Stachyose + H2O <=> Raffinose + D-Galactose (R03634, EC 3.2.1.22). Catalysed by alpha-galactosidase: 141108750.
* 1-Alkyl-2-acylglycerol <=> 1-Alkyl-2-acylglycerophosphoethanolamine. CDP-ethanolamine + 1-Alkyl-2-acylglycerol <=> CMP + 1-Alkyl-2-acylglycerophosphoethanolamine (R06364, EC 2.7.8.1). Catalysed by ethanolaminephosphotransferase: SELENOI, 141146062; choline/ethanolamine phosphotransferase: CEPT1.
* sn-Glycerol 3-phosphate <=> Glycerone phosphate. sn-Glycerol 3-phosphate + NAD+ <=> Glycerone phosphate + NADH + H+ (R00842, EC 1.1.1.8). Catalysed by glycerol-3-phosphate dehydrogenase (NAD+): GPD1 (141127035), GPD1L (141144518), 141147305.
* sn-Glycerol 3-phosphate <=> Glycerol. ATP + Glycerol <=> ADP + sn-Glycerol 3-phosphate (R00847, EC 2.7.1.30). Catalysed by glycerol kinase: GK (141127931).
* sn-Glycerol 3-phosphate <=> Glycerone phosphate. sn-Glycerol 3-phosphate + FAD <=> Glycerone phosphate + FADH2 (R00848, EC 1.1.5.3). Catalysed by glycerol-3-phosphate dehydrogenase: GPD2 (141147075).
* Acylglycerone phosphate <=> O-Alkylglycerone phosphate. Acylglycerone phosphate + Long-chain alcohol <=> O-Alkylglycerone phosphate + Long-chain acid anion (R04311, EC 2.5.1.26). Catalysed by alkyldihydroxyacetonephosphate synthase: AGPS (141146958).
* 1-Alkyl-2-acetyl-sn-glycerol <=> 2-Acetyl-1-alkyl-sn-glycero-3-phosphocholine. CDP-choline + 1-Alkyl-2-acetyl-sn-glycerol <=> CMP + 2-Acetyl-1-alkyl-sn-glycero-3-phosphocholine (R04321, EC 2.7.8.2). Catalysed by diacylglycerol cholinephosphotransferase: CHPT1; choline/ethanolamine phosphotransferase: CEPT1.
* 2-Acetyl-1-alkyl-sn-glycero-3-phosphocholine <=> 1-Organyl-2-lyso-sn-glycero-3-phosphocholine. Acetyl-CoA + 1-Organyl-2-lyso-sn-glycero-3-phosphocholine <=> CoA + 2-Acetyl-1-alkyl-sn-glycero-3-phosphocholine (R03437, EC 2.3.1.67). Catalysed by lysophosphatidylcholine acyltransferase / lyso-PAF acetyltransferase: LPCAT2 (141112327), LPCAT1 (141144809); lysophospholipid acyltransferase: LPCAT4 (141145378).
* 1-Organyl-2-lyso-sn-glycero-3-phosphocholine <=> 1-Radyl-2-acyl-sn-glycero-3-phosphocholine. Acyl-CoA + 1-Organyl-2-lyso-sn-glycero-3-phosphocholine <=> CoA + 1-Radyl-2-acyl-sn-glycero-3-phosphocholine (R03438, EC 2.3.1.23). Catalysed by lysophosphatidylcholine acyltransferase / lyso-PAF acetyltransferase: LPCAT2, LPCAT1.
